One subsystem of model_irr (antoniofranky/COCOA.jl), a genome-scale metabolic model of Escherichia coli str. K-12 substr. MG1655: 12 reactions and 9 genes.

- H2O + 1-(5-Phosphoribosyl)-AMP → 1-(5-Phosphoribosyl)-5-[(5-phosphoribosylamino)methylideneamino]imidazole-4-carboxamide in the cytosol. phosphoribosyl-AMP cyclohydrolase (EC 3.5.4.19), encoded by hisI.
- 1-(5-Phosphoribosyl)-5-[(5-phosphoribosylamino)methylideneamino]imidazole-4-carboxamide → 5-[(5-phospho-1-deoxyribulos-1-ylamino)methylideneamino]-1-(5-phosphoribosyl)imidazole-4-carboxamide in the cytosol. 1-(5-phosphoribosyl)-5-[(5-phosphoribosylamino)methylideneamino)imidazole-4-carboxamide isomerase (EC 5.3.1.16), encoded by hisA.
- 5-[(5-phospho-1-deoxyribulos-1-ylamino)methylideneamino]-1-(5-phosphoribosyl)imidazole-4-carboxamide → 1-(5-Phosphoribosyl)-5-[(5-phosphoribosylamino)methylideneamino]imidazole-4-carboxamide in the cytosol. 1-(5-phosphoribosyl)-5-[(5-phosphoribosylamino)methylideneamino)imidazole-4-carboxamide isomerase (EC 5.3.1.16), encoded by hisA.
- L-Glutamine + 5-[(5-phospho-1-deoxyribulos-1-ylamino)methylideneamino]-1-(5-phosphoribosyl)imidazole-4-carboxamide → 5-Amino-1-(5-Phospho-D-ribosyl)imidazole-4-carboxamide + D-erythro-1-(Imidazol-4-yl)glycerol 3-phosphate + L-Glutamate + H+ in the cytosol. Imidazole-glycerol-3-phosphate synthase (EC 2.4.2.-, 4.1.3.-, 4.3.2.), encoded by hisH and hisF.
- D-erythro-1-(Imidazol-4-yl)glycerol 3-phosphate → H2O + 3-(Imidazol-4-yl)-2-oxopropyl phosphate in the cytosol. imidazoleglycerol-phosphate dehydratase (EC 4.2.1.19), encoded by hisB.
- L-Glutamate + 3-(Imidazol-4-yl)-2-oxopropyl phosphate → 2-Oxoglutarate + L-Histidinol phosphate in the cytosol. histidinol-phosphate transaminase (EC 2.6.1.9), encoded by hisC.
- H2O + L-Histidinol phosphate → L-Histidinol + Phosphate in the cytosol. histidinol-phosphatase (EC 3.1.3.15), encoded by hisB.
- H2O + L-Histidinol + 2 NAD+ → 3 H+ + L-Histidine + 2 NADH in the cytosol. histidinol dehydrogenase (EC 1.1.1.23), encoded by hisD.
- AMP + H+ + 5-Phospho-alpha-D-ribose 1-diphosphate → ATP + alpha-D-Ribose 5-phosphate in the cytosol. phosphoribosylpyrophosphate synthetase (EC 2.7.6.1), encoded by prs.
- ATP + alpha-D-Ribose 5-phosphate → AMP + H+ + 5-Phospho-alpha-D-ribose 1-diphosphate in the cytosol. phosphoribosylpyrophosphate synthetase (EC 2.7.6.1), encoded by prs.
- ATP + 5-Phospho-alpha-D-ribose 1-diphosphate → Diphosphate + 1-(5-Phosphoribosyl)-ATP in the cytosol. ATP phosphoribosyltransferase (EC 2.4.2.17), encoded by hisG.
- H2O + 1-(5-Phosphoribosyl)-ATP → H+ + Diphosphate + 1-(5-Phosphoribosyl)-AMP in the cytosol. phosphoribosyl-ATP pyrophosphatase (EC 3.6.1.31), encoded by hisI.

Subsystem: Histidine Metabolism